# Cardiolipin Biosynthesis CL(i-14:0/20:0/20:0/i-21:0) (PW334859)

Organism: Mus musculus
Category: Metabolic
Propagated by homology from PW248024

## Description
Cardiolipin (CL) is an important component of the inner mitochondrial membrane where it constitutes about 20% of the total lipid composition. It is essential for the optimal function of numerous enzymes that are involved in mitochondrial energy metabolism (Wikipedia). Cardiolipin biosynthesis occurs mainly in the mitochondria, but there also exists an alternative synthesis route for CDP-diacylglycerol that takes place in the endoplasmic reticulum. This second route may supplement this pathway. All membrane-localized enzymes are coloured dark green in the image. First, dihydroxyacetone phosphate (or glycerone phosphate) from glycolysis is used by the cytosolic enzyme glycerol-3-phosphate dehydrogenase [NAD(+)] to synthesize sn-glycerol 3-phosphate. Second, the mitochondrial outer membrane enzyme glycerol-3-phosphate acyltransferase esterifies an acyl-group to the sn-1 position of sn-glycerol 3-phosphate to form 1-acyl-sn-glycerol 3-phosphate (lysophosphatidic acid or LPA). Third, the enzyme 1-acyl-sn-glycerol-3-phosphate acyltransferase converts LPA into phosphatidic acid (PA or 1,2-diacyl-sn-glycerol 3-phosphate) by esterifying an acyl-group to the sn-2 position of the glycerol backbone. PA is then transferred to the inner mitochondrial membrane to continue cardiolipin synthesis. Fourth, magnesium-dependent phosphatidate cytidylyltransferase catalyzes the conversion of PA into CDP-diacylglycerol. Fifth, CDP-diacylglycerol--glycerol-3-phosphate 3-phosphatidyltransferase synthesizes phosphatidylglycerophosphate (PGP). Sixth, phosphatidylglycerophosphatase and protein-tyrosine phosphatase dephosphorylates PGP to form phosphatidylglycerol (PG). Last, cardiolipin synthase catalyzes the synthesis of cardiolipin by transferring a phosphatidyl group from a second CDP-diacylglycerol to PG. It requires a divalent metal cation cofactor.

## Reactions among these elements
1. Dihydroxyacetone phosphate + NADH => Glycerol 3-phosphate + NAD; catalyst: Glycerol-3-phosphate dehydrogenase [NAD(+)], cytoplasmic (Gpd1)
2. Isotetradecanoyl-CoA + Glycerol 3-phosphate => Coenzyme A + LysoPA(i-14:0/0:0); catalyst: Glycerol-3-phosphate acyltransferase

## Proteins
Glycerol-3-phosphate dehydrogenase [NAD(+)], cytoplasmic (Gpd1, P13707); Glycerol-3-phosphate dehydrogenase [NAD(+)], cytoplasmic (Gpd1, Q5DTS5); 1-Acyl-sn-glycerol-3-phosphate acyltransferase epsilon (Agpat5, Q9D1E8); 1-acyl-sn-glycerol-3-phosphate acyltransferase epsilon (Agpat5, Q8CGN6); Phosphatidate cytidylyltransferase 2 (Cds2, Q99L43); Phosphatidate cytidylyltransferase 2 (Cds2, Q6NSU1); CDP-diacylglycerol--glycerol-3-phosphate 3-phosphatidyltransferase, mitochondrial (Pgs1, Q8BHF7); CDP-diacylglycerol--glycerol-3-phosphate 3-phosphatidyltransferase, mitochondrial (Pgs1, Q8R4R7); Phosphatidylglycerophosphatase and protein-tyrosine phosphatase 1 (Ptpmt1, Q66GT5); Phosphatidylglycerophosphatase and protein-tyrosine phosphatase 1 (Ptpmt1, Q9D622); Glycerol-3-phosphate acyltransferase; Cardiolipin synthase

## Genes in the diagram
Gpam, Crls1

## Metabolites
Coenzyme A; Cytidine monophosphate; Cytidine triphosphate; Dihydroxyacetone phosphate; Eicosanoyl-CoA; Glycerol 3-phosphate; Hydrogen Ion; Isotetradecanoyl-CoA; LysoPA(i-14:0/0:0); NAD; NADH; PG(16:0/16:0); Phosphate; Pyrophosphate; Water